One subsystem of SRR22360842_bin.8 (ParkinsonLab/Chicken_microbiome), a genome-scale metabolic model of an organism or community that the file does not name: 7 reactions and 1 gene.

1. alpha-D-Glucose 1-phosphate 1,6-phosphomutase, EC 5.4.2.2, 2.7.5.1
   Glucose-1-phosphate <-> D-glucose-6-phosphate  (cytosol)
   Genes: k141_86029_1495_5
   KEGG R08639; MetaNetX MNXR102548

2. D-Ribose 1,5-phosphomutase, EC 5.4.2.2, 2.7.5.1
   Ribose 1-phosphate <-> ribose-5-phosphate  (cytosol)
   Genes: k141_86029_1495_5
   MetaNetX MNXR106810

3. alpha-D-Hexose 1-phosphate 1,6-phosphomutase, EC 5.4.2.2, 2.7.5.1
   alpha-D-Hexose 1-phosphate <-> alpha-D-Hexose 6-phosphate  (cytosol)
   Genes: k141_86029_1495_5
   KEGG R03319; MetaNetX MNXR108091

4. 1,4-alpha-glucan branching enzyme (glycogen -> bglycogen), EC 2.4.1.18
   branching glycogen -> Glycogen  (cytosol)

5. 1,4-alpha-glucan branching enzyme, EC 2.4.1.18
   Amylose <-> Glycogen  (cytosol)

6. alpha-D-glucose 1,6-phosphomutase, EC 5.4.2.2, 2.7.5.1
   Glucose-1-phosphate <-> beta-D-Glucose 6-phosphate  (cytosol)
   Genes: k141_86029_1495_5

7. D-Ribose 1,5-phosphomutase, EC 5.4.2.2, 2.7.5.1
   Ribose 1-phosphate <-> alpha-D-Ribose 5-phosphate  (cytosol)
   Genes: k141_86029_1495_5

Subsystem: glycogen biosynthesis III (from alpha-maltose 1-phosphate)